One subsystem of filtered-Reactions.tbl (DriesClose/Validation-PaRMMoSaHN), a genome-scale metabolic model of an organism or community that the file does not name: 3 reactions and 2 genes.

1. ATP:L-glutamate 5-phosphotransferase, EC 2.7.2.11
   ATP + L-Glutamate <-> ADP + L-Glutamyl 5-phosphate  (cytosol)
   Genes: BCPNCO_16630

2. L-glutamate-5-semialdehyde:NADP+ 5-oxidoreductase (phosphorylating), EC 1.2.1.41
   H+ + NADPH + L-Glutamyl 5-phosphate -> Phosphate + NADP + L-Glutamate5-semialdehyde  (cytosol)
   Genes: BCPNCO_16635

3. (S)-4-Amino-5-oxopentanoate:NADP+ 5-oxidoreductase, EC 1.2.1.41
   NADPH + L-Glutamyl 1-phosphate -> Phosphate + NADP + L-Glutamate1-semialdehyde  (cytosol)
   Genes: BCPNCO_16635

Genes: BCPNCO_16630, BCPNCO_16635

Subsystem: L-ornithine biosynthesis II